AGORA 1.03 Bacillus clausii KSM-K16: Nucleotide salvage pathway
Organism: Bacillus clausii KSM-K16
4 reactions and 4 genes.

reaction | equation | compartment | EC | gene rule | PMID
Adenine Phosphoribosyltransferase | Adenine + 5-Phospho-alpha-D-ribose 1-diphosphate => AMP + Diphosphate | cytosol | 2.4.2.7, 2.4.2.8 | g.2880.peg.887 | -
Guanine Phosphoribosyltransferase | Guanine + 5-Phospho-alpha-D-ribose 1-diphosphate => GMP + Diphosphate | cytosol | 2.4.2.22, 2.4.2.7, 2.4.2.8 | g.2880.peg.690 | -
Hypoxanthine Phosphoribosyltransferase (Hypoxanthine) | Hypoxanthine + 5-Phospho-alpha-D-ribose 1-diphosphate => IMP + Diphosphate | cytosol | 2.4.2.8 | g.2880.peg.690 | -
uracil phosphoribosyltransferase | 5-Phospho-alpha-D-ribose 1-diphosphate + uracil => Diphosphate + UMP | cytosol | 2.4.2.9 | (g.2880.peg.1830 or g.2880.peg.3763) and g.2880.peg.1830 | -

Genes: g.2880.peg.887, g.2880.peg.690, g.2880.peg.1830, g.2880.peg.3763